Transport, Outer Membrane Porin in an organism or community that the file does not name
Subsystem of GCF_964242455.1 (pascalaldo/bigg_models_data), a genome-scale metabolic model of an organism or community that the file does not name. It holds 23 reactions and 2 genes.
The model file names no subsystems; reactions are grouped by the subsystem or pathway that their identifiers have in BiGG, VMH, KEGG or MetaCyc, so a group may be only a fragment of its pathway.

1. CO2 transport via diffusion (extracellular to periplasm) (CO2tex)
   CO2 [extracellular space] ⇌ CO2 [periplasm]
   Genes: none (spontaneous)

2. Iron (II) transport via diffusion (extracellular to periplasm) (FE2tex)
   Fe2+ [extracellular space] ⇌ Fe2+ [periplasm]
   Genes: CLOINNGCF_964242455_03455

3. H2O transport via diffusion (extracellular to periplasm) (H2Otex)
   H2O [extracellular space] ⇌ H2O [periplasm]
   Genes: none (spontaneous)

4. Methanol transport via diffusion (extracellular to periplasm) (MEOHtex)
   Methanol [extracellular space] ⇌ Methanol [periplasm]
   Genes: none (spontaneous)

5. Magnesium (Mg+2) transport via diffusion (extracellular to periplasm) (MG2tex)
   Magnesium [extracellular space] ⇌ Magnesium [periplasm]
   Genes: CLOINNGCF_964242455_12715

6. Ammonia transport via diffusion (extracellular to periplasm) (NH4tex)
   Ammonium [extracellular space] ⇌ Ammonium [periplasm]
   Genes: none (spontaneous)

7. Oxygen transport via diffusion (extracellular to periplasm) (O2tex)
   O2 [extracellular space] ⇌ O2 [periplasm]
   Genes: none (spontaneous)

Boundary reactions, extracellular space, both ways: Adenine; 2-Aminoethylphosphonate; Agmatine; N-Acetyl-D-glucosamine(anhydrous)N-Acetylmuramic acid; L-Aspartate; Cadmium; D-Fructose; D Galactosamine C6H13NO5; Hypoxanthine; L-alanine-L-glutamate; 2(alpha-D-Mannosyl)-D-glycerate; D-Mannitol; L-Prolinylglycine; Selenate; Trehalose; Zinc.

Genes: CLOINNGCF_964242455_03455, CLOINNGCF_964242455_12715